# Sulfur cycle - Nocardioides sp. QY071
KEGG pathway nocq01320
Organism: Nocardioides sp. QY071 (Prokaryotes > Bacteria > Actinomycetota > Nocardioides)
Genes are placed on KEGG's reference pathway by orthology. The organism may not use every step.
Only part of this genome's gene assignments is listed here.
Class: Pathway map

[Reactions]
- Sulfate => Adenylyl sulfate. ATP + Sulfate <=> Diphosphate + Adenylyl sulfate (R00529, EC 2.7.7.4). Catalysed by sulfate adenylyltransferase subunit 1: QI633_22230; sulfate adenylyltransferase subunit 2: cysD (QI633_22225).
- 3'-Phosphoadenylyl sulfate => Sulfite. Thioredoxin + 3'-Phosphoadenylyl sulfate <=> Thioredoxin disulfide + Sulfite + Adenosine 3',5'-bisphosphate (R02021, EC 1.8.4.8). Catalysed by phosphoadenosine phosphosulfate reductase: QI633_11135.
